# Cardiolipin Biosynthesis CL(10:0/11:0/11:0/a-15:0) (SMP0175887, PW177579)

Organism: Homo sapiens
Category: Metabolite Pathway / Metabolic

## Reactions among these elements
1. Dihydroxyacetone phosphate + NADH => Glycerol 3-phosphate + NAD; catalyst: Glycerol-3-phosphate dehydrogenase [NAD(+)], cytoplasmic (GPD1)
2. Decanoyl-CoA + Glycerol 3-phosphate => Coenzyme A + LysoPA(10:0/0:0); catalyst: Glycerol-3-phosphate acyltransferase (GPAM), glycerol-3-phosphate acyltransferase

## Proteins
Glycerol-3-phosphate dehydrogenase [NAD(+)], cytoplasmic (GPD1, P21695); 1-Acyl-sn-glycerol-3-phosphate acyltransferase epsilon (AGPAT5, Q9NUQ2); Phosphatidate cytidylyltransferase 2 (CDS2, O95674); CDP-diacylglycerol--glycerol-3-phosphate 3-phosphatidyltransferase, mitochondrial (PGS1, Q32NB8); Phosphatidylglycerophosphatase and protein-tyrosine phosphatase 1 (PTPMT1, Q8WUK0); Cardiolipin synthase (CRLS1, Q9UJA2); Glycerol-3-phosphate acyltransferase

## Genes in the diagram
GPAM

## Metabolites
Coenzyme A; Cytidine monophosphate; Cytidine triphosphate; Decanoyl-CoA; Dihydroxyacetone phosphate; Glycerol 3-phosphate; Hydrogen Ion; LysoPA(10:0/0:0); NAD; NADH; PG(16:0/16:0); Phosphate; Pyrophosphate; Undecanoyl-CoA; Water

## Description
Cardiolipin (CL) is an important component of the inner mitochondrial membrane where it constitutes about 20% of the total lipid composition. It is essential for the optimal function of numerous enzymes that are involved in mitochondrial energy metabolism (Wikipedia). Cardiolipin biosynthesis occurs mainly in the mitochondria, but there also exists an alternative synthesis route for CDP-diacylglycerol that takes place in the endoplasmic reticulum. This second route may supplement this pathway. All membrane-localized enzymes are coloured dark green in the image. First, dihydroxyacetone phosphate (or glycerone phosphate) from glycolysis is used by the cytosolic enzyme glycerol-3-phosphate dehydrogenase [NAD(+)] to synthesize sn-glycerol 3-phosphate. Second, the mitochondrial outer membrane enzyme glycerol-3-phosphate acyltransferase esterifies an acyl-group to the sn-1 position of sn-glycerol 3-phosphate to form 1-acyl-sn-glycerol 3-phosphate (lysophosphatidic acid or LPA). Third, the enzyme 1-acyl-sn-glycerol-3-phosphate acyltransferase converts LPA into phosphatidic acid (PA or 1,2-diacyl-sn-glycerol 3-phosphate) by esterifying an acyl-group to the sn-2 position of the glycerol backbone. PA is then transferred to the inner mitochondrial membrane to continue cardiolipin synthesis. Fourth, magnesium-dependent phosphatidate cytidylyltransferase catalyzes the conversion of PA into CDP-diacylglycerol. Fifth, CDP-diacylglycerol--glycerol-3-phosphate 3-phosphatidyltransferase synthesizes phosphatidylglycerophosphate (PGP). Sixth, phosphatidylglycerophosphatase and protein-tyrosine phosphatase dephosphorylates PGP to form phosphatidylglycerol (PG). Last, cardiolipin synthase catalyzes the synthesis of cardiolipin by transferring a phosphatidyl group from a second CDP-diacylglycerol to PG. It requires a divalent metal cation cofactor.

## References
PMID 16678169, PMID 21173190, PMID 22409430, PMID 18238778, PMID 16460752, PMID 24549054, PMID 7772607, PMID 14702039, PMID 17974005